Fluorobenzoate degradation in Escherichia coli KTE112
Subsystem of AGORA2 Escherichia coli KTE112, a genome-scale metabolic model of Escherichia coli KTE112, version 2.01. It holds 3 reactions and 1 gene.

1. 3-fluorocyclohexadiene-cis,cis-1,2-diol-1-carboxylate:NAD+oxidoreductase (decarboxylating)
   3-Fluorocyclohexadiene-cis,cis-1,2-diol-1-carboxylate + NAD+ → 3-Fluorocatechol + CO2 + NADH  (cytosol)
   Genes: WP_000347651.1

2. 4-fluorocyclohexadiene-cis,cis-1,2-diol-1-carboxylate:NAD+oxidoreductase (decarboxylating)
   4-Fluorocyclohexadiene-cis,cis-1,2-diol-1-carboxylate + NAD+ ⇌ 4-Fluorocatechol + CO2 + NADH  (cytosol)
   Genes: WP_000347651.1

3. 5-Fluorocyclohexadiene-cis,cis-1,2-diol-1-carboxylate:NAD+oxidoreductase (decarboxylating)
   5-Fluorocyclohexadiene-cis,cis-1,2-diol-1-carboxylate + NAD+ ⇌ 4-Fluorocatechol + CO2 + NADH  (cytosol)
   Genes: WP_000347651.1